Zeatin biosynthesis in an organism or community that the file does not name
Subsystem of BF_SR (itsamit/BovineGut), a genome-scale metabolic model of an organism or community that the file does not name. It holds 4 reactions and 2 genes.
The model file names no subsystems; reactions are grouped by the subsystem or pathway that their identifiers have in BiGG, VMH, KEGG or MetaCyc, so a group may be only a fragment of its pathway.

1. 2-Isopentenyl-diphosphate:ATP delta2-isopentenyltransferase, EC 2.5.1.-, 2.5.1.112
   ATP + DMAPP ⇌ Isopentenyl-ATP + PPi + H+  (c0sr)
   Genes: fig|6666666.1104745.peg.1993

2. 2-Isopentenyl-diphosphate:ADP delta2-isopentenyltransferase, EC 2.5.1.-, 2.5.1.112
   ADP + DMAPP ⇌ Isopentenyl-ADP + PPi + H+  (c0sr)
   Genes: fig|6666666.1104745.peg.1993

3. 2-Isopentenyl-diphosphate:ATP delta2-isopentenyltransferase, EC 2.5.1.-, 2.5.1.112
   ATP + DMAPP ⇌ Isopentenyl-ATP + PPi + H+  (c0bf)
   Genes: fig|6666666.1032887.peg.1979

4. 2-Isopentenyl-diphosphate:ADP delta2-isopentenyltransferase, EC 2.5.1.-, 2.5.1.112
   ADP + DMAPP ⇌ Isopentenyl-ADP + PPi + H+  (c0bf)
   Genes: fig|6666666.1032887.peg.1979